ATLASmodel_new (apachecolab/GEM-Generation-Pipeline): Reactions with no subsystem (part 21 of 453)
Organism: an organism or community that the file does not name
133845 reactions.

4598. R5530
   H2O + Oxygen + 3-Hydroxypropanal <=> Hydrogen peroxide|H2O2|Oxydol| + 3-Hydroxypropanoate

4599. R5531
   H2O + Oxygen + 4-Hydroxybenzaldehyde <=> Hydrogen peroxide|H2O2|Oxydol| + 4-Hydroxybenzoate

4600. R5757
   H2O + Ubiquinone + 4-Hydroxyphenylglyoxylate <=> CO2 + 4-Hydroxybenzoate + Ubiquinol

4601. R10781
   2 H2O + Propylene + 4-Hydroxyphenyl-4-hydroxybenzoate <=> Hydrogen peroxide|H2O2|Oxydol| + 4-Hydroxybenzoate + 4-Propylphenol

4602. R5931
   NADH|DPNH|Reducednicotinamide adenine dinucleotide| + H+ + Isochavicol <=> NAD+|NAD|Nicotinamideadenine dinucleotide|DPN|Diphosphopyridinenucleotide|Nadide| + 4-Propylphenol

4603. R6417
   NADPH + H+ + Isochavicol <=> NADP+|NADP|Nicotinamideadenine dinucleotide phosphate|beta-Nicotinamideadenine dinucleotide phosphate|TPN|Triphosphopyridinenucleotide| + 4-Propylphenol

4604. R9393
   Oxygen + 4-Propylphenol <=> Hydrogen peroxide|H2O2|Oxydol| + Isochavicol

4605. R11063
   Oxygen + Isochavicol <=> Acetaldehyde + 4-Hydroxybenzaldehyde

4606. R2208
   NADH|DPNH|Reducednicotinamide adenine dinucleotide| + H+ + Catalposide <=> NAD+|NAD|Nicotinamideadenine dinucleotide|DPN|Diphosphopyridinenucleotide|Nadide| + 4-Hydroxybenzaldehyde + Catalpol

4607. R362
   NAD+|NAD|Nicotinamideadenine dinucleotide|DPN|Diphosphopyridinenucleotide|Nadide| + Secondary alcohol <=> NADH|DPNH|Reducednicotinamide adenine dinucleotide| + H+ + Ketone

4608. R1154
   NADP+|NADP|Nicotinamideadenine dinucleotide phosphate|beta-Nicotinamideadenine dinucleotide phosphate|TPN|Triphosphopyridinenucleotide| + Secondary alcohol <=> NADPH + H+ + Ketone

4609. R10508
   Hydrogen peroxide|H2O2|Oxydol| + Secondary alcohol <=> 2 H2O + Ketone

4610. R132094
   Cyanohydrin <=> Cyanide ion + Ketone

4611. R17950
   2 NADPH + Oxygen + H+ + Benzonitrile <=> H2O + 2 NADP+|NADP|Nicotinamideadenine dinucleotide phosphate|beta-Nicotinamideadenine dinucleotide phosphate|TPN|Triphosphopyridinenucleotide| + Phenol + Cyanide ion

4612. R2309
   NADH|DPNH|Reducednicotinamide adenine dinucleotide| + H+ + Phenyl salicylate <=> NAD+|NAD|Nicotinamideadenine dinucleotide|DPN|Diphosphopyridinenucleotide|Nadide| + Phenol + Salicylaldehyde

4613. R2439
   NADH|DPNH|Reducednicotinamide adenine dinucleotide| + H+ + Phenyl acetate <=> NAD+|NAD|Nicotinamideadenine dinucleotide|DPN|Diphosphopyridinenucleotide|Nadide| + Acetaldehyde + Phenol

4614. R2608
   NADPH + H+ + Phenyl salicylate <=> NADP+|NADP|Nicotinamideadenine dinucleotide phosphate|beta-Nicotinamideadenine dinucleotide phosphate|TPN|Triphosphopyridinenucleotide| + Phenol + Salicylaldehyde

4615. R2731
   NADPH + H+ + Phenyl acetate <=> NADP+|NADP|Nicotinamideadenine dinucleotide phosphate|beta-Nicotinamideadenine dinucleotide phosphate|TPN|Triphosphopyridinenucleotide| + Acetaldehyde + Phenol

4616. R10752
   Iodide + 2-Iodophenol <=> Phenol + Iodine

4617. R10747
   Iodide + Iodosulfuron-methyl-sodium <=> Iodine + Metsulfuron-methyl

4618. R10749
   Iodide + 3,5-Diiodo-4-hydroxyphenylpyruvate <=> Iodine + 3-Iodo-4-hydroxyphenylpyruvate

4619. R10750
   Iodide + Thyroxine <=> Iodine + Triiodothyronine

4620. R10751
   Iodide + Thyroxine <=> Iodine + 3,3',5'-Triiodo-L-thyronine

4621. R10754
   Iodide + 2-Iodophenol methyl ether <=> Iodine + Anisole

4622. R10755
   Iodide + 3-Iodo-4-hydroxyphenylpyruvate <=> 3-(4-Hydroxyphenyl)pyruvate + Iodine

4623. R3417
   Oxygen + 3-(4-Hydroxyphenyl)pyruvate + Parapyruvate <=> 2 CO2 + 4-Hydroxyphenylacetate + Citramalate

4624. R3479
   Oxygen + 3-(4-Hydroxyphenyl)pyruvate + 4-Methylene-2-oxoglutarate <=> 2 CO2 + Itaconate + 4-Hydroxyphenylacetate

4625. R3471
   Oxygen + 4-Methyl-2-oxopentanoate + 4-Methylene-2-oxoglutarate <=> 2 CO2 + Itaconate + 3-Methylbutanoic acid

4626. R3473
   Oxygen + 2-Oxohexanoic acid + 4-Methylene-2-oxoglutarate <=> 2 CO2 + Itaconate + Pentanoate

4627. R3476
   Oxygen + 2-Oxoadipate + 4-Methylene-2-oxoglutarate <=> 2 CO2 + Glutarate + Itaconate

4628. R2072
   H2O + NADP+|NADP|Nicotinamideadenine dinucleotide phosphate|beta-Nicotinamideadenine dinucleotide phosphate|TPN|Triphosphopyridinenucleotide| + 5-Oxopentanoate <=> NADPH + H+ + Glutarate

4629. R3414
   Oxygen + 2-Oxoadipate + Parapyruvate <=> 2 CO2 + Glutarate + Citramalate

4630. R3656
   Oxygen + 2-Oxoadipate + 2-Oxopimelate <=> 2 CO2 + Glutarate + Adipate

4631. R3402
   Oxygen + Parapyruvate + 2-Oxopimelate <=> 2 CO2 + Citramalate + Adipate

4632. R3644
   Oxygen + 2 2-Oxopimelate <=> 2 CO2 + 2 Adipate

4633. R3651
   Oxygen + 4-Methyl-2-oxopentanoate + 2-Oxopimelate <=> 2 CO2 + Adipate + 3-Methylbutanoic acid

4634. R3653
   Oxygen + 2-Oxohexanoic acid + 2-Oxopimelate <=> 2 CO2 + Pentanoate + Adipate

4635. R3657
   Oxygen + 2,5-Dioxopentanoate + 2-Oxopimelate <=> 2 CO2 + Succinate semialdehyde + Adipate

4636. R3154
   NADP+|NADP|Nicotinamideadenine dinucleotide phosphate|beta-Nicotinamideadenine dinucleotide phosphate|TPN|Triphosphopyridinenucleotide| + Succinate semialdehyde + Dihydrolipoylprotein <=> NADPH + [Dihydrolipoyllysine-residue succinyltransferase] S-succinyldihydrolipoyllysine

4637. R27793
   CoA|CoenzymeA|CoA-SH| + [Dihydrolipoyllysine-residue succinyltransferase] S-succinyldihydrolipoyllysine <=> Succinyl-CoA + Dihydrolipoylprotein

4638. R2887
   NADPH + CO2 + H+ + [Dihydrolipoyllysine-residue acetyltransferase] S-acetyldihydrolipoyllysine <=> NADP+|NADP|Nicotinamideadenine dinucleotide phosphate|beta-Nicotinamideadenine dinucleotide phosphate|TPN|Triphosphopyridinenucleotide| + 3-Oxopropanoate + Dihydrolipoylprotein

4639. R2356
   NADH|DPNH|Reducednicotinamide adenine dinucleotide| + H+ + Pelargonidin 3-O-3'',6''-O-dimalonylglucoside <=> NAD+|NAD|Nicotinamideadenine dinucleotide|DPN|Diphosphopyridinenucleotide|Nadide| + 3-Oxopropanoate + Pelargonidin 3-O-(6-O-malonyl-beta-D-glucoside)

4640. R2581
   NADPH + H+ + Pelargonidin 3-O-(6-O-malonyl-beta-D-glucoside) <=> NADP+|NADP|Nicotinamideadenine dinucleotide phosphate|beta-Nicotinamideadenine dinucleotide phosphate|TPN|Triphosphopyridinenucleotide| + 3-Oxopropanoate + Pelargonidin 3-O-glucoside

4641. R2357
   NADH|DPNH|Reducednicotinamide adenine dinucleotide| + H+ + Cyanidin 3-O-3'',6''-O-dimalonylglucoside <=> NAD+|NAD|Nicotinamideadenine dinucleotide|DPN|Diphosphopyridinenucleotide|Nadide| + 3-Oxopropanoate + Cyanidin 3-O-(6-O-malonyl-beta-D-glucoside)

4642. R2582
   NADPH + H+ + Cyanidin 3-O-(6-O-malonyl-beta-D-glucoside) <=> NADP+|NADP|Nicotinamideadenine dinucleotide phosphate|beta-Nicotinamideadenine dinucleotide phosphate|TPN|Triphosphopyridinenucleotide| + 3-Oxopropanoate + Chrysanthemin

4643. R2358
   NADH|DPNH|Reducednicotinamide adenine dinucleotide| + H+ + Delphinidin 3-O-3'',6''-O-dimalonylglucoside <=> NAD+|NAD|Nicotinamideadenine dinucleotide|DPN|Diphosphopyridinenucleotide|Nadide| + 3-Oxopropanoate + Delphinidin 3-O-(6''-O-malonyl)-beta-D-glucoside

4644. R2362
   NADH|DPNH|Reducednicotinamide adenine dinucleotide| + H+ + Delphinidin 3-O-(6''-O-malonyl)-beta-D-glucoside <=> NAD+|NAD|Nicotinamideadenine dinucleotide|DPN|Diphosphopyridinenucleotide|Nadide| + 3-Oxopropanoate + Delphinidin 3-O-glucoside

4645. R2361
   NADH|DPNH|Reducednicotinamide adenine dinucleotide| + H+ + Malonylshisonin <=> NAD+|NAD|Nicotinamideadenine dinucleotide|DPN|Diphosphopyridinenucleotide|Nadide| + 3-Oxopropanoate + Cyanidin 3-O-(6-O-p-coumaroyl)glucoside-5-O-glucoside

4646. R2369
   NADH|DPNH|Reducednicotinamide adenine dinucleotide| + H+ + Cyanidin-3-O-(6''-O-malonyl-2''-O-glucuronyl)glucoside <=> NAD+|NAD|Nicotinamideadenine dinucleotide|DPN|Diphosphopyridinenucleotide|Nadide| + 3-Oxopropanoate + Cyanidin 3-O-(2-O-beta-D-glucuronosyl)-beta-D-glucoside

4647. R1770
   H2O + 2 NAD+|NAD|Nicotinamideadenine dinucleotide|DPN|Diphosphopyridinenucleotide|Nadide| + Cyanidin 3-O-sophoroside <=> 2 NADH|DPNH|Reducednicotinamide adenine dinucleotide| + 2 H+ + Cyanidin 3-O-(2-O-beta-D-glucuronosyl)-beta-D-glucoside

4648. R2667
   NADPH + H+ + Cyanidin-3-O-(6''-O-malonyl-2''-O-glucuronyl)glucoside <=> NADP+|NADP|Nicotinamideadenine dinucleotide phosphate|beta-Nicotinamideadenine dinucleotide phosphate|TPN|Triphosphopyridinenucleotide| + 3-Oxopropanoate + Cyanidin 3-O-(2-O-beta-D-glucuronosyl)-beta-D-glucoside

4649. R18590
   2 NADPH + Oxygen + H+ + Cyanidin-3-O-(6''-O-malonyl-2''-O-glucuronyl)glucoside <=> H2O + 2 NADP+|NADP|Nicotinamideadenine dinucleotide phosphate|beta-Nicotinamideadenine dinucleotide phosphate|TPN|Triphosphopyridinenucleotide| + Malonate + Cyanidin 3-O-(2-O-beta-D-glucuronosyl)-beta-D-glucoside

4650. R27858
   CoA|CoenzymeA|CoA-SH| + Cyanidin-3-O-(6''-O-malonyl-2''-O-glucuronyl)glucoside <=> Malonyl-CoA + Cyanidin 3-O-(2-O-beta-D-glucuronosyl)-beta-D-glucoside

4651. R35478
   Malonyl-[acyl-carrier protein] + Cyanidin 3-O-(2-O-beta-D-glucuronosyl)-beta-D-glucoside <=> Thiol + Cyanidin-3-O-(6''-O-malonyl-2''-O-glucuronyl)glucoside

4652. R38813
   Flavonol 3-O-D-galactoside + Cyanidin-3-O-(6''-O-malonyl-2''-O-glucuronyl)glucoside <=> Flavonol 3-O-(6-O-malonyl-beta-D-glucoside) + Cyanidin 3-O-(2-O-beta-D-glucuronosyl)-beta-D-glucoside

4653. R39257
   Luteolin 7-O-beta-D-glucoside + Cyanidin-3-O-(6''-O-malonyl-2''-O-glucuronyl)glucoside <=> Luteolin 7-O-(6''-malonylglucoside) + Cyanidin 3-O-(2-O-beta-D-glucuronosyl)-beta-D-glucoside

4654. R39983
   Apigenin 7-O-beta-D-glucoside + Cyanidin-3-O-(6''-O-malonyl-2''-O-glucuronyl)glucoside <=> Apigenin 7-(6''-malonylglucoside) + Cyanidin 3-O-(2-O-beta-D-glucuronosyl)-beta-D-glucoside

4655. R40020
   Apigenin 7-O-[beta-D-apiosyl-(1->2)-beta-D-glucoside] + Cyanidin-3-O-(6''-O-malonyl-2''-O-glucuronyl)glucoside <=> Malonylapiin + Cyanidin 3-O-(2-O-beta-D-glucuronosyl)-beta-D-glucoside

4656. R43485
   GDP + Cyanidin 3-O-(2-O-beta-D-glucuronosyl)-beta-D-glucoside <=> GDP-D-mannuronate + Chrysanthemin

4657. R2254
   NADH|DPNH|Reducednicotinamide adenine dinucleotide| + H+ + Cyanidin 3-O-(6-O-p-coumaroyl)glucoside <=> NAD+|NAD|Nicotinamideadenine dinucleotide|DPN|Diphosphopyridinenucleotide|Nadide| + 4-Hydroxycinnamyl aldehyde + Chrysanthemin

4658. R364
   NAD+|NAD|Nicotinamideadenine dinucleotide|DPN|Diphosphopyridinenucleotide|Nadide| + Hemiacetal <=> NADH|DPNH|Reducednicotinamide adenine dinucleotide| + H+ + Ester

4659. R986
   NADP+|NADP|Nicotinamideadenine dinucleotide phosphate|beta-Nicotinamideadenine dinucleotide phosphate|TPN|Triphosphopyridinenucleotide| + Hemiacetal <=> NADPH + H+ + Ester

4660. R10614
   Hydrogen peroxide|H2O2|Oxydol| + Hemiacetal <=> 2 H2O + Ester

4661. R19228
   2 NADPH + Oxygen + H+ + Ester <=> H2O + 2 NADP+|NADP|Nicotinamideadenine dinucleotide phosphate|beta-Nicotinamideadenine dinucleotide phosphate|TPN|Triphosphopyridinenucleotide| + Carboxylate + Alcohol

4662. R1895
   H2O + NAD+|NAD|Nicotinamideadenine dinucleotide|DPN|Diphosphopyridinenucleotide|Nadide| + Aldehyde <=> NADH|DPNH|Reducednicotinamide adenine dinucleotide| + Carboxylate + H+

4663. R365
   NADH|DPNH|Reducednicotinamide adenine dinucleotide| + H+ + Indanone <=> NAD+|NAD|Nicotinamideadenine dinucleotide|DPN|Diphosphopyridinenucleotide|Nadide| + Indan-1-ol

4664. R987
   NADPH + H+ + Indanone <=> NADP+|NADP|Nicotinamideadenine dinucleotide phosphate|beta-Nicotinamideadenine dinucleotide phosphate|TPN|Triphosphopyridinenucleotide| + Indan-1-ol

4665. R895
   NADPH + H+ + 3-Carbamoyl-2-phenylpropionaldehyde <=> NADP+|NADP|Nicotinamideadenine dinucleotide phosphate|beta-Nicotinamideadenine dinucleotide phosphate|TPN|Triphosphopyridinenucleotide| + 2-Phenyl-1,3-propanediol monocarbamate

4666. R10428
   Hydrogen peroxide|H2O2|Oxydol| + 2-Phenyl-1,3-propanediol monocarbamate <=> 2 H2O + 3-Carbamoyl-2-phenylpropionaldehyde

4667. R132342
   3-Carbamoyl-2-phenylpropionaldehyde <=> Carbamate + Atropaldehyde

4668. R18830
   2 NADPH + Oxygen + H+ + n-Propyl carbamate <=> H2O + 2 NADP+|NADP|Nicotinamideadenine dinucleotide phosphate|beta-Nicotinamideadenine dinucleotide phosphate|TPN|Triphosphopyridinenucleotide| + Carbamate + Propane-1-ol

4669. R18867
   2 NADPH + Oxygen + H+ + 4''-O-Carbamoyl ansamitocinoside P-3 <=> H2O + 2 NADP+|NADP|Nicotinamideadenine dinucleotide phosphate|beta-Nicotinamideadenine dinucleotide phosphate|TPN|Triphosphopyridinenucleotide| + Carbamate + Ansamitocinoside P-3

4670. R18921
   2 NADPH + Oxygen + H+ + O-Carbamoyladenylate <=> H2O + 2 NADP+|NADP|Nicotinamideadenine dinucleotide phosphate|beta-Nicotinamideadenine dinucleotide phosphate|TPN|Triphosphopyridinenucleotide| + AMP + Carbamate

4671. R18987
   2 NADPH + Oxygen + H+ + Carbamoyl phosphate <=> H2O + 2 NADP+|NADP|Nicotinamideadenine dinucleotide phosphate|beta-Nicotinamideadenine dinucleotide phosphate|TPN|Triphosphopyridinenucleotide| + Orthophosphate + Carbamate

4672. R19015
   2 NADPH + Oxygen + H+ + Urea <=> H2O + 2 NADP+|NADP|Nicotinamideadenine dinucleotide phosphate|beta-Nicotinamideadenine dinucleotide phosphate|TPN|Triphosphopyridinenucleotide| + Ammonia + Carbamate

4673. R19062
   2 NADPH + Oxygen + H+ + Oxamate <=> H2O + 2 NADP+|NADP|Nicotinamideadenine dinucleotide phosphate|beta-Nicotinamideadenine dinucleotide phosphate|TPN|Triphosphopyridinenucleotide| + Formate + Carbamate

4674. R19117
   2 NADPH + Oxygen + H+ + Acrylamide <=> H2O + 2 NADP+|NADP|Nicotinamideadenine dinucleotide phosphate|beta-Nicotinamideadenine dinucleotide phosphate|TPN|Triphosphopyridinenucleotide| + Carbamate + Ethylene

4675. R19133
   2 NADPH + Oxygen + H+ + Carbamate <=> H2O + 2 NADP+|NADP|Nicotinamideadenine dinucleotide phosphate|beta-Nicotinamideadenine dinucleotide phosphate|TPN|Triphosphopyridinenucleotide| + Ammonia + HCO3-|Bicarbonate|Hydrogencarbonate|Acidcarbonate|

4676. R4753
   Oxygen + Oxalate + Oxalureate <=> 2 CO2 + HCO3-|Bicarbonate|Hydrogencarbonate|Acidcarbonate| + Urea-1-carboxylate

4677. R4754
   Oxygen + Oxalate + 5-Amino-2-oxopentanoic acid <=> 2 CO2 + HCO3-|Bicarbonate|Hydrogencarbonate|Acidcarbonate| + 4-Aminobutanoate

4678. R4755
   Oxygen + Oxalate + 2-Oxosuccinamate <=> 2 CO2 + HCO3-|Bicarbonate|Hydrogencarbonate|Acidcarbonate| + Monoamide of dicarboxylate

4679. R4756
   Oxygen + Oxalate + 5-Guanidino-2-oxopentanoate <=> 2 CO2 + HCO3-|Bicarbonate|Hydrogencarbonate|Acidcarbonate| + 4-Guanidinobutanoate

4680. R4758
   Oxygen + Oxalate + (4R,5S)-4,5,6-Trihydroxy-2,3-dioxohexanoate <=> 2 CO2 + HCO3-|Bicarbonate|Hydrogencarbonate|Acidcarbonate| + 2-Dehydro-D-xylonate

4681. R1078
   NADPH + H+ + 2-Dehydro-D-xylonate <=> NADP+|NADP|Nicotinamideadenine dinucleotide phosphate|beta-Nicotinamideadenine dinucleotide phosphate|TPN|Triphosphopyridinenucleotide| + D-Xylonate

4682. R1547
   NAD+|NAD|Nicotinamideadenine dinucleotide|DPN|Diphosphopyridinenucleotide|Nadide| + D-Xylonate <=> NADH|DPNH|Reducednicotinamide adenine dinucleotide| + CO2 + H+ + D-Erythrulose

4683. R1591
   NADP+|NADP|Nicotinamideadenine dinucleotide phosphate|beta-Nicotinamideadenine dinucleotide phosphate|TPN|Triphosphopyridinenucleotide| + D-Xylonate <=> NADPH + CO2 + H+ + D-Erythrulose

4684. R10502
   Hydrogen peroxide|H2O2|Oxydol| + Erythritol <=> 2 H2O + D-Erythrulose

4685. R27482
   Hydroxypyruvate + Glycolaldehyde <=> CO2 + D-Erythrulose

4686. R27606
   Glycolaldehyde + alpha,beta-Dihydroxyethyl-TPP <=> Thiamin diphosphate + D-Erythrulose

4687. R27665
   D-Erythrose 4-phosphate + D-Erythrulose <=> D-Fructose 6-phosphate + Glycolaldehyde

4688. R7046
   H2O + NAD+|NAD|Nicotinamideadenine dinucleotide|DPN|Diphosphopyridinenucleotide|Nadide| + Oleoylethanolamide <=> NADH|DPNH|Reducednicotinamide adenine dinucleotide| + H+ + Glycolaldehyde + Oleamide

4689. R6927
   H2O + NAD+|NAD|Nicotinamideadenine dinucleotide|DPN|Diphosphopyridinenucleotide|Nadide| + N-Oleoyl dopamine <=> NADH|DPNH|Reducednicotinamide adenine dinucleotide| + H+ + 3,4-Dihydroxyphenylacetaldehyde + Oleamide

4690. R7487
   H2O + NADP+|NADP|Nicotinamideadenine dinucleotide phosphate|beta-Nicotinamideadenine dinucleotide phosphate|TPN|Triphosphopyridinenucleotide| + N-Oleoyl dopamine <=> NADPH + H+ + 3,4-Dihydroxyphenylacetaldehyde + Oleamide

4691. R7606
   H2O + NADP+|NADP|Nicotinamideadenine dinucleotide phosphate|beta-Nicotinamideadenine dinucleotide phosphate|TPN|Triphosphopyridinenucleotide| + Oleoylethanolamide <=> NADPH + H+ + Glycolaldehyde + Oleamide

4692. R7891
   NADP+|NADP|Nicotinamideadenine dinucleotide phosphate|beta-Nicotinamideadenine dinucleotide phosphate|TPN|Triphosphopyridinenucleotide| + (9Z)-Octadecenoic acid + Isoglutamine <=> NADPH + H+ + 2-Oxoglutaramate + Oleamide

4693. R7934
   NADP+|NADP|Nicotinamideadenine dinucleotide phosphate|beta-Nicotinamideadenine dinucleotide phosphate|TPN|Triphosphopyridinenucleotide| + (9Z)-Octadecenoic acid + N1-(3-Aminopropyl)agmatine <=> NADPH + H+ + Propanoylagmatine + Oleamide

4694. R8000
   NADP+|NADP|Nicotinamideadenine dinucleotide phosphate|beta-Nicotinamideadenine dinucleotide phosphate|TPN|Triphosphopyridinenucleotide| + L-Ornithine + (9Z)-Octadecenoic acid <=> NADPH + H+ + 5-Aminolevulinate + Oleamide

4695. R8031
   NADP+|NADP|Nicotinamideadenine dinucleotide phosphate|beta-Nicotinamideadenine dinucleotide phosphate|TPN|Triphosphopyridinenucleotide| + L-Glutamate + (9Z)-Octadecenoic acid <=> NADPH + 2-Oxoglutarate + H+ + Oleamide

4696. R8061
   NADP+|NADP|Nicotinamideadenine dinucleotide phosphate|beta-Nicotinamideadenine dinucleotide phosphate|TPN|Triphosphopyridinenucleotide| + L-Glutamine + (9Z)-Octadecenoic acid <=> NADPH + H+ + 4-Oxoglutaramate + Oleamide

4697. R8099
   NADP+|NADP|Nicotinamideadenine dinucleotide phosphate|beta-Nicotinamideadenine dinucleotide phosphate|TPN|Triphosphopyridinenucleotide| + L-Homoserine + (9Z)-Octadecenoic acid <=> NADPH + Succinate + H+ + Oleamide

4698. R8130
   NADP+|NADP|Nicotinamideadenine dinucleotide phosphate|beta-Nicotinamideadenine dinucleotide phosphate|TPN|Triphosphopyridinenucleotide| + 5-Aminopentanoate + (9Z)-Octadecenoic acid <=> NADPH + H+ + 3-Oxopentanoic acid + Oleamide

4699. R8168
   NADP+|NADP|Nicotinamideadenine dinucleotide phosphate|beta-Nicotinamideadenine dinucleotide phosphate|TPN|Triphosphopyridinenucleotide| + (9Z)-Octadecenoic acid + L-Glutamate 5-semialdehyde <=> NADPH + H+ + 4,5-Dioxopentanoate + Oleamide

4700. R8199
   NADP+|NADP|Nicotinamideadenine dinucleotide phosphate|beta-Nicotinamideadenine dinucleotide phosphate|TPN|Triphosphopyridinenucleotide| + (9Z)-Octadecenoic acid + L-2-Aminoadipate <=> NADPH + H+ + 3-Oxoadipate + Oleamide

4701. R8262
   NADP+|NADP|Nicotinamideadenine dinucleotide phosphate|beta-Nicotinamideadenine dinucleotide phosphate|TPN|Triphosphopyridinenucleotide| + (9Z)-Octadecenoic acid + Octylamine <=> NADPH + H+ + 3-Octanone + Oleamide

4702. R8252
   NADP+|NADP|Nicotinamideadenine dinucleotide phosphate|beta-Nicotinamideadenine dinucleotide phosphate|TPN|Triphosphopyridinenucleotide| + Octylamine + 2'-Deoxymugineic acid <=> NADPH + H+ + Nicotianamine + 3-Octanone

4703. R8253
   NADP+|NADP|Nicotinamideadenine dinucleotide phosphate|beta-Nicotinamideadenine dinucleotide phosphate|TPN|Triphosphopyridinenucleotide| + Octylamine + 4-Guanidino-1-butanol <=> NADPH + H+ + Agmatine + 3-Octanone

4704. R8254
   NADP+|NADP|Nicotinamideadenine dinucleotide phosphate|beta-Nicotinamideadenine dinucleotide phosphate|TPN|Triphosphopyridinenucleotide| + Biotin + Octylamine <=> NADPH + H+ + Biotin amide + 3-Octanone

4705. R8255
   NADP+|NADP|Nicotinamideadenine dinucleotide phosphate|beta-Nicotinamideadenine dinucleotide phosphate|TPN|Triphosphopyridinenucleotide| + L-Glutamate + Octylamine <=> NADPH + L-Glutamine + H+ + 3-Octanone

4706. R8256
   NADP+|NADP|Nicotinamideadenine dinucleotide phosphate|beta-Nicotinamideadenine dinucleotide phosphate|TPN|Triphosphopyridinenucleotide| + 2-Oxoglutarate + Octylamine <=> NADPH + H+ + 2-Oxoglutaramate + 3-Octanone

4707. R8257
   NADP+|NADP|Nicotinamideadenine dinucleotide phosphate|beta-Nicotinamideadenine dinucleotide phosphate|TPN|Triphosphopyridinenucleotide| + Octylamine + Dihydrolipoate <=> NADPH + H+ + Dihydrolipoamide + 3-Octanone

4708. R8258
   NADP+|NADP|Nicotinamideadenine dinucleotide phosphate|beta-Nicotinamideadenine dinucleotide phosphate|TPN|Triphosphopyridinenucleotide| + beta-Alanine + Octylamine <=> NADPH + H+ + 3-Octanone + beta-Alaninamide

4709. R8259
   NADP+|NADP|Nicotinamideadenine dinucleotide phosphate|beta-Nicotinamideadenine dinucleotide phosphate|TPN|Triphosphopyridinenucleotide| + 5-Aminopentanoate + Octylamine <=> NADPH + H+ + 5-Aminopentanamide + 3-Octanone

4710. R8260
   NADP+|NADP|Nicotinamideadenine dinucleotide phosphate|beta-Nicotinamideadenine dinucleotide phosphate|TPN|Triphosphopyridinenucleotide| + Protein glutamate + Octylamine <=> NADPH + H+ + Protein glutamine + 3-Octanone

4711. R8261
   NADP+|NADP|Nicotinamideadenine dinucleotide phosphate|beta-Nicotinamideadenine dinucleotide phosphate|TPN|Triphosphopyridinenucleotide| + Pentanoate + Octylamine <=> NADPH + H+ + Pentanamide + 3-Octanone

4712. R8263
   NADP+|NADP|Nicotinamideadenine dinucleotide phosphate|beta-Nicotinamideadenine dinucleotide phosphate|TPN|Triphosphopyridinenucleotide| + Lipoate + Octylamine <=> NADPH + H+ + Lipoamide + 3-Octanone

4713. R8264
   NADP+|NADP|Nicotinamideadenine dinucleotide phosphate|beta-Nicotinamideadenine dinucleotide phosphate|TPN|Triphosphopyridinenucleotide| + Cyclohexanol + Octylamine <=> NADPH + H+ + Cyclohexylamine + 3-Octanone

4714. R8265
   NADP+|NADP|Nicotinamideadenine dinucleotide phosphate|beta-Nicotinamideadenine dinucleotide phosphate|TPN|Triphosphopyridinenucleotide| + 4-Hydroxybutanoic acid + Octylamine <=> NADPH + H+ + 4-Aminobutanoate + 3-Octanone

4715. R8266
   NADP+|NADP|Nicotinamideadenine dinucleotide phosphate|beta-Nicotinamideadenine dinucleotide phosphate|TPN|Triphosphopyridinenucleotide| + 4-Guanidinobutanoate + Octylamine <=> NADPH + H+ + 4-Guanidinobutanamide + 3-Octanone

4716. R8267
   NADP+|NADP|Nicotinamideadenine dinucleotide phosphate|beta-Nicotinamideadenine dinucleotide phosphate|TPN|Triphosphopyridinenucleotide| + (R)-2-Hydroxyglutarate + Octylamine <=> NADPH + L-Glutamate + H+ + 3-Octanone

4717. R8268
   NADP+|NADP|Nicotinamideadenine dinucleotide phosphate|beta-Nicotinamideadenine dinucleotide phosphate|TPN|Triphosphopyridinenucleotide| + Octadecanoic acid + Octylamine <=> NADPH + H+ + Octadecanamide + 3-Octanone

4718. R7898
   NADP+|NADP|Nicotinamideadenine dinucleotide phosphate|beta-Nicotinamideadenine dinucleotide phosphate|TPN|Triphosphopyridinenucleotide| + Octadecanoic acid + Isoglutamine <=> NADPH + H+ + 2-Oxoglutaramate + Octadecanamide

4719. R7941
   NADP+|NADP|Nicotinamideadenine dinucleotide phosphate|beta-Nicotinamideadenine dinucleotide phosphate|TPN|Triphosphopyridinenucleotide| + Octadecanoic acid + N1-(3-Aminopropyl)agmatine <=> NADPH + H+ + Propanoylagmatine + Octadecanamide

4720. R8007
   NADP+|NADP|Nicotinamideadenine dinucleotide phosphate|beta-Nicotinamideadenine dinucleotide phosphate|TPN|Triphosphopyridinenucleotide| + L-Ornithine + Octadecanoic acid <=> NADPH + H+ + 5-Aminolevulinate + Octadecanamide

4721. R8037
   NADP+|NADP|Nicotinamideadenine dinucleotide phosphate|beta-Nicotinamideadenine dinucleotide phosphate|TPN|Triphosphopyridinenucleotide| + L-Glutamate + Octadecanoic acid <=> NADPH + 2-Oxoglutarate + H+ + Octadecanamide

4722. R8068
   NADP+|NADP|Nicotinamideadenine dinucleotide phosphate|beta-Nicotinamideadenine dinucleotide phosphate|TPN|Triphosphopyridinenucleotide| + L-Glutamine + Octadecanoic acid <=> NADPH + H+ + 4-Oxoglutaramate + Octadecanamide

4723. R8106
   NADP+|NADP|Nicotinamideadenine dinucleotide phosphate|beta-Nicotinamideadenine dinucleotide phosphate|TPN|Triphosphopyridinenucleotide| + L-Homoserine + Octadecanoic acid <=> NADPH + Succinate + H+ + Octadecanamide

4724. R8137
   NADP+|NADP|Nicotinamideadenine dinucleotide phosphate|beta-Nicotinamideadenine dinucleotide phosphate|TPN|Triphosphopyridinenucleotide| + 5-Aminopentanoate + Octadecanoic acid <=> NADPH + H+ + 3-Oxopentanoic acid + Octadecanamide

4725. R8175
   NADP+|NADP|Nicotinamideadenine dinucleotide phosphate|beta-Nicotinamideadenine dinucleotide phosphate|TPN|Triphosphopyridinenucleotide| + L-Glutamate 5-semialdehyde + Octadecanoic acid <=> NADPH + H+ + 4,5-Dioxopentanoate + Octadecanamide

4726. R8206
   NADP+|NADP|Nicotinamideadenine dinucleotide phosphate|beta-Nicotinamideadenine dinucleotide phosphate|TPN|Triphosphopyridinenucleotide| + L-2-Aminoadipate + Octadecanoic acid <=> NADPH + H+ + 3-Oxoadipate + Octadecanamide

4727. R8318
   NADP+|NADP|Nicotinamideadenine dinucleotide phosphate|beta-Nicotinamideadenine dinucleotide phosphate|TPN|Triphosphopyridinenucleotide| + Octadecanoic acid + (S)-4-Amino-5-oxopentanoate <=> NADPH + H+ + 2,5-Dioxopentanoate + Octadecanamide

4728. R9379
   Oxygen + Octadecanamide <=> Hydrogen peroxide|H2O2|Oxydol| + Oleamide

4729. R8311
   NADP+|NADP|Nicotinamideadenine dinucleotide phosphate|beta-Nicotinamideadenine dinucleotide phosphate|TPN|Triphosphopyridinenucleotide| + (9Z)-Octadecenoic acid + (S)-4-Amino-5-oxopentanoate <=> NADPH + H+ + 2,5-Dioxopentanoate + Oleamide

4730. R8335
   NADPH + H+ + Decanoyl acetaldehyde + Oleamide <=> NADP+|NADP|Nicotinamideadenine dinucleotide phosphate|beta-Nicotinamideadenine dinucleotide phosphate|TPN|Triphosphopyridinenucleotide| + (9Z)-Octadecenoic acid + Dodecanamide

4731. R8336
   NADPH + H+ + Decanoyl acetaldehyde + beta-Alaninamide <=> NADP+|NADP|Nicotinamideadenine dinucleotide phosphate|beta-Nicotinamideadenine dinucleotide phosphate|TPN|Triphosphopyridinenucleotide| + beta-Alanine + Dodecanamide

4732. R8337
   NADPH + L-Glutamine + H+ + Decanoyl acetaldehyde <=> NADP+|NADP|Nicotinamideadenine dinucleotide phosphate|beta-Nicotinamideadenine dinucleotide phosphate|TPN|Triphosphopyridinenucleotide| + L-Glutamate + Dodecanamide

4733. R8338
   NADPH + H+ + Lipoamide + Decanoyl acetaldehyde <=> NADP+|NADP|Nicotinamideadenine dinucleotide phosphate|beta-Nicotinamideadenine dinucleotide phosphate|TPN|Triphosphopyridinenucleotide| + Lipoate + Dodecanamide

4734. R8339
   NADPH + L-Glutamate + H+ + Decanoyl acetaldehyde <=> NADP+|NADP|Nicotinamideadenine dinucleotide phosphate|beta-Nicotinamideadenine dinucleotide phosphate|TPN|Triphosphopyridinenucleotide| + (R)-2-Hydroxyglutarate + Dodecanamide

4735. R8340
   NADPH + H+ + Agmatine + Decanoyl acetaldehyde <=> NADP+|NADP|Nicotinamideadenine dinucleotide phosphate|beta-Nicotinamideadenine dinucleotide phosphate|TPN|Triphosphopyridinenucleotide| + Dodecanamide + 4-Guanidino-1-butanol

4736. R8341
   NADPH + H+ + 5-Aminopentanoate + Decanoyl acetaldehyde <=> NADP+|NADP|Nicotinamideadenine dinucleotide phosphate|beta-Nicotinamideadenine dinucleotide phosphate|TPN|Triphosphopyridinenucleotide| + 5-Hydroxypentanoate + Dodecanamide

4737. R8342
   NADPH + H+ + 4-Aminobutanoate + Decanoyl acetaldehyde <=> NADP+|NADP|Nicotinamideadenine dinucleotide phosphate|beta-Nicotinamideadenine dinucleotide phosphate|TPN|Triphosphopyridinenucleotide| + 4-Hydroxybutanoic acid + Dodecanamide

4738. R8343
   NADPH + H+ + Cyclohexylamine + Decanoyl acetaldehyde <=> NADP+|NADP|Nicotinamideadenine dinucleotide phosphate|beta-Nicotinamideadenine dinucleotide phosphate|TPN|Triphosphopyridinenucleotide| + Cyclohexanol + Dodecanamide

4739. R8344
   NADPH + H+ + 2-Oxoglutaramate + Decanoyl acetaldehyde <=> NADP+|NADP|Nicotinamideadenine dinucleotide phosphate|beta-Nicotinamideadenine dinucleotide phosphate|TPN|Triphosphopyridinenucleotide| + 2-Oxoglutarate + Dodecanamide

4740. R8345
   NADPH + H+ + L-2-Aminoadipate + Decanoyl acetaldehyde <=> NADP+|NADP|Nicotinamideadenine dinucleotide phosphate|beta-Nicotinamideadenine dinucleotide phosphate|TPN|Triphosphopyridinenucleotide| + 2-Hydroxyadipate + Dodecanamide

4741. R8346
   NADPH + H+ + Dihydrolipoamide + Decanoyl acetaldehyde <=> NADP+|NADP|Nicotinamideadenine dinucleotide phosphate|beta-Nicotinamideadenine dinucleotide phosphate|TPN|Triphosphopyridinenucleotide| + Dihydrolipoate + Dodecanamide

4742. R8347
   NADPH + H+ + 5-Aminopentanamide + Decanoyl acetaldehyde <=> NADP+|NADP|Nicotinamideadenine dinucleotide phosphate|beta-Nicotinamideadenine dinucleotide phosphate|TPN|Triphosphopyridinenucleotide| + 5-Aminopentanoate + Dodecanamide

4743. R8348
   NADPH + H+ + Octylamine + Decanoyl acetaldehyde <=> NADP+|NADP|Nicotinamideadenine dinucleotide phosphate|beta-Nicotinamideadenine dinucleotide phosphate|TPN|Triphosphopyridinenucleotide| + 1-Octanol + Dodecanamide

4744. R8349
   NADPH + H+ + Pentanamide + Decanoyl acetaldehyde <=> NADP+|NADP|Nicotinamideadenine dinucleotide phosphate|beta-Nicotinamideadenine dinucleotide phosphate|TPN|Triphosphopyridinenucleotide| + Pentanoate + Dodecanamide

4745. R8350
   NADPH + H+ + Biotin amide + Decanoyl acetaldehyde <=> NADP+|NADP|Nicotinamideadenine dinucleotide phosphate|beta-Nicotinamideadenine dinucleotide phosphate|TPN|Triphosphopyridinenucleotide| + Biotin + Dodecanamide

4746. R8351
   NADPH + H+ + Glutaminyl-tRNA + Decanoyl acetaldehyde <=> NADP+|NADP|Nicotinamideadenine dinucleotide phosphate|beta-Nicotinamideadenine dinucleotide phosphate|TPN|Triphosphopyridinenucleotide| + L-Glutamyl-tRNA(Glu) + Dodecanamide

4747. R8352
   NADPH + H+ + 6-Aminohexanoate + Decanoyl acetaldehyde <=> NADP+|NADP|Nicotinamideadenine dinucleotide phosphate|beta-Nicotinamideadenine dinucleotide phosphate|TPN|Triphosphopyridinenucleotide| + 6-Hydroxyhexanoic acid + Dodecanamide

4748. R8353
   NADPH + H+ + Protein glutamine + Decanoyl acetaldehyde <=> NADP+|NADP|Nicotinamideadenine dinucleotide phosphate|beta-Nicotinamideadenine dinucleotide phosphate|TPN|Triphosphopyridinenucleotide| + Protein glutamate + Dodecanamide

4749. R8354
   NADPH + H+ + 4-Guanidinobutanamide + Decanoyl acetaldehyde <=> NADP+|NADP|Nicotinamideadenine dinucleotide phosphate|beta-Nicotinamideadenine dinucleotide phosphate|TPN|Triphosphopyridinenucleotide| + 4-Guanidinobutanoate + Dodecanamide

4750. R8355
   NADPH + H+ + N-Acyl-L-glutamine + Decanoyl acetaldehyde <=> NADP+|NADP|Nicotinamideadenine dinucleotide phosphate|beta-Nicotinamideadenine dinucleotide phosphate|TPN|Triphosphopyridinenucleotide| + N-Acyl-D-glutamate + Dodecanamide

4751. R8356
   NADPH + H+ + 4-Aminobutanoyl-CoA + Decanoyl acetaldehyde <=> NADP+|NADP|Nicotinamideadenine dinucleotide phosphate|beta-Nicotinamideadenine dinucleotide phosphate|TPN|Triphosphopyridinenucleotide| + 4-Hydroxybutyryl-CoA + Dodecanamide

4752. R8357
   NADPH + H+ + alpha-N-Peptidyl-L-glutamine + Decanoyl acetaldehyde <=> NADP+|NADP|Nicotinamideadenine dinucleotide phosphate|beta-Nicotinamideadenine dinucleotide phosphate|TPN|Triphosphopyridinenucleotide| + alpha-N-Peptidyl-L-glutamate + Dodecanamide

4753. R8358
   NADPH + H+ + (5-L-Glutamyl)-L-glutamine + Decanoyl acetaldehyde <=> NADP+|NADP|Nicotinamideadenine dinucleotide phosphate|beta-Nicotinamideadenine dinucleotide phosphate|TPN|Triphosphopyridinenucleotide| + (5-L-Glutamyl)-L-glutamate + Dodecanamide

4754. R8359
   NADPH + H+ + Nicotianamine + Decanoyl acetaldehyde <=> NADP+|NADP|Nicotinamideadenine dinucleotide phosphate|beta-Nicotinamideadenine dinucleotide phosphate|TPN|Triphosphopyridinenucleotide| + Dodecanamide + 2'-Deoxymugineic acid

4755. R8360
   NADPH + H+ + Vulgaxanthin-I + Decanoyl acetaldehyde <=> NADP+|NADP|Nicotinamideadenine dinucleotide phosphate|beta-Nicotinamideadenine dinucleotide phosphate|TPN|Triphosphopyridinenucleotide| + Vulgaxanthin-II + Dodecanamide

4756. R8361
   NADPH + H+ + Funtumine + Decanoyl acetaldehyde <=> NADP+|NADP|Nicotinamideadenine dinucleotide phosphate|beta-Nicotinamideadenine dinucleotide phosphate|TPN|Triphosphopyridinenucleotide| + Pregnanolone + Dodecanamide

4757. R11751
   Oxygen + 2S-Amino-tridecanoic acid <=> H2O + CO2 + Dodecanamide

4758. R18330
   2 NADPH + Oxygen + H+ + Dodecanamide <=> H2O + 2 NADP+|NADP|Nicotinamideadenine dinucleotide phosphate|beta-Nicotinamideadenine dinucleotide phosphate|TPN|Triphosphopyridinenucleotide| + Ammonia + Dodecanoic acid

4759. R1933
   H2O + NAD+|NAD|Nicotinamideadenine dinucleotide|DPN|Diphosphopyridinenucleotide|Nadide| + Dodecylaldehyde <=> NADH|DPNH|Reducednicotinamide adenine dinucleotide| + H+ + Dodecanoic acid

4760. R2064
   H2O + NADP+|NADP|Nicotinamideadenine dinucleotide phosphate|beta-Nicotinamideadenine dinucleotide phosphate|TPN|Triphosphopyridinenucleotide| + Dodecylaldehyde <=> NADPH + H+ + Dodecanoic acid

4761. R5586
   H2O + Oxygen + Dodecylaldehyde <=> Hydrogen peroxide|H2O2|Oxydol| + Dodecanoic acid

4762. R8331
   NADPH + H+ + Decanoyl acetaldehyde <=> NADP+|NADP|Nicotinamideadenine dinucleotide phosphate|beta-Nicotinamideadenine dinucleotide phosphate|TPN|Triphosphopyridinenucleotide| + Dodecanoic acid

4763. R14624
   NADPH + Oxygen + H+ + Dodecylaldehyde <=> H2O + NADP+|NADP|Nicotinamideadenine dinucleotide phosphate|beta-Nicotinamideadenine dinucleotide phosphate|TPN|Triphosphopyridinenucleotide| + Dodecanoic acid

4764. R14666
   H2O + NADP+|NADP|Nicotinamideadenine dinucleotide phosphate|beta-Nicotinamideadenine dinucleotide phosphate|TPN|Triphosphopyridinenucleotide| + 12-Hydroxydodecanoic acid <=> NADPH + Oxygen + H+ + Dodecanoic acid

4765. R16550
   NADH|DPNH|Reducednicotinamide adenine dinucleotide| + Oxygen + H+ + Dodecylaldehyde <=> H2O + NAD+|NAD|Nicotinamideadenine dinucleotide|DPN|Diphosphopyridinenucleotide|Nadide| + Dodecanoic acid

4766. R16815
   NADH|DPNH|Reducednicotinamide adenine dinucleotide| + Oxygen + H+ + Dodecanoic acid <=> H2O + NAD+|NAD|Nicotinamideadenine dinucleotide|DPN|Diphosphopyridinenucleotide|Nadide| + 12-Hydroxydodecanoic acid

4767. R366
   NADH|DPNH|Reducednicotinamide adenine dinucleotide| + H+ + alpha-Oxo-benzeneacetic acid <=> NAD+|NAD|Nicotinamideadenine dinucleotide|DPN|Diphosphopyridinenucleotide|Nadide| + (R)-Mandelate

4768. R1165
   NADPH + H+ + alpha-Oxo-benzeneacetic acid <=> NADP+|NADP|Nicotinamideadenine dinucleotide phosphate|beta-Nicotinamideadenine dinucleotide phosphate|TPN|Triphosphopyridinenucleotide| + (R)-Mandelate

4769. R10618
   Hydrogen peroxide|H2O2|Oxydol| + (R)-Mandelate <=> 2 H2O + alpha-Oxo-benzeneacetic acid

4770. R6938
   H2O + NAD+|NAD|Nicotinamideadenine dinucleotide|DPN|Diphosphopyridinenucleotide|Nadide| + L-Phenylglycine <=> NADH|DPNH|Reducednicotinamide adenine dinucleotide| + Ammonia + H+ + alpha-Oxo-benzeneacetic acid

4771. R7566
   H2O + NADP+|NADP|Nicotinamideadenine dinucleotide phosphate|beta-Nicotinamideadenine dinucleotide phosphate|TPN|Triphosphopyridinenucleotide| + L-Phenylglycine <=> NADPH + Ammonia + H+ + alpha-Oxo-benzeneacetic acid

4772. R8477
   H2O + Oxygen + L-Phenylglycine <=> Ammonia + Hydrogen peroxide|H2O2|Oxydol| + alpha-Oxo-benzeneacetic acid

4773. R11866
   Oxygen + alpha-Oxo-benzeneacetic acid + Sulfoacetate <=> CO2 + Glyoxylate + Sulfite + Benzoate

4774. R11932
   Oxygen + alpha-Oxo-benzeneacetic acid + Alkanesulfonate <=> CO2 + Aldehyde + Sulfite + Benzoate

4775. R11998
   Oxygen + alpha-Oxo-benzeneacetic acid + L-Homocysteic acid <=> CO2 + Sulfite + Benzoate + L-Aspartate 4-semialdehyde

4776. R12064
   Oxygen + alpha-Oxo-benzeneacetic acid + (R)-2,3-Dihydroxypropane-1-sulfonate <=> CO2 + Sulfite + Benzoate + D-Glyceraldehyde

4777. R12130
   Oxygen + alpha-Oxo-benzeneacetic acid + Sulfoquinovose <=> CO2 + Sulfite + Benzoate + D-galacto-Hexodialdose

4778. R12196
   Oxygen + Taurine + alpha-Oxo-benzeneacetic acid <=> CO2 + Sulfite + Benzoate + Aminoacetaldehyde

4779. R12262
   Oxygen + L-Cysteate + alpha-Oxo-benzeneacetic acid <=> CO2 + Sulfite + Benzoate + 2-Aminomalonate semialdehyde

4780. R12394
   Oxygen + alpha-Oxo-benzeneacetic acid + 3-Aminopropanesulfonate <=> CO2 + Sulfite + Benzoate + 3-Aminopropanal

4781. R12460
   Oxygen + alpha-Oxo-benzeneacetic acid + 2-Hydroxyethanesulfonate <=> CO2 + Sulfite + Benzoate + Glycolaldehyde

4782. R12521
   NADPH + Oxygen + H+ + Benzoate <=> NADP+|NADP|Nicotinamideadenine dinucleotide phosphate|beta-Nicotinamideadenine dinucleotide phosphate|TPN|Triphosphopyridinenucleotide| + (2S,3S)-2,3-Dihydro-2,3-dihydroxybenzoate

4783. R6706
   NADP+|NADP|Nicotinamideadenine dinucleotide phosphate|beta-Nicotinamideadenine dinucleotide phosphate|TPN|Triphosphopyridinenucleotide| + (2S,3S)-2,3-Dihydro-2,3-dihydroxybenzoate <=> NADPH + H+ + 2,3-Dihydroxybenzoate

4784. R10946
   Oxygen + 2,3-Dihydroxybenzoate <=> 2-Carboxy-cis,cis-muconate

4785. R5386
   Oxygen + 2 2-Carboxy-cis,cis-muconate <=> 2 CO2 + 2 2-Hydroxymuconate

4786. R5388
   Oxygen + 2-Carboxy-cis,cis-muconate + 4-Hydroxy-4-methyl-2-oxoadipate <=> 2 CO2 + 2-Hydroxymuconate + 3-Hydroxy-3-methylglutarate

4787. R5389
   Oxygen + 2-Carboxy-cis,cis-muconate + L-2-Amino-6-oxoheptanedioate <=> 2 CO2 + L-2-Aminoadipate + 2-Hydroxymuconate

4788. R5390
   Oxygen + 2-Carboxy-cis,cis-muconate + (1E)-4-Oxobut-1-ene-1,2,4-tricarboxylate <=> 2 CO2 + cis-Aconitate + 2-Hydroxymuconate

4789. R5391
   Oxygen + 2-Carboxy-cis,cis-muconate + 4-Carboxy-2-oxo-3-hexenedioate <=> 2 CO2 + cis-Aconitate + 2-Hydroxymuconate

4790. R5392
   Oxygen + 2-Carboxy-cis,cis-muconate + 5-(3'-Carboxy-3'-oxopropyl)-4,6-dihydroxypicolinate <=> 2 CO2 + 2-Hydroxymuconate + 5-(2'-Carboxyethyl)-4,6-dihydroxypicolinate

4791. R5533
   H2O + Oxygen + 2-Hydroxymuconate semialdehyde <=> Hydrogen peroxide|H2O2|Oxydol| + 2-Hydroxymuconate

4792. R5758
   H2O + Ubiquinone + 2-Carboxy-cis,cis-muconate <=> CO2 + Ubiquinol + 2-Hydroxymuconate

4793. R10831
   2 H2O + Acrylic acid + 2-Hydroxy-6-oxo-6-(2-hydroxyphenoxy)-hexa-2,4-dienoate <=> Hydrogen peroxide|H2O2|Oxydol| + 3-(2-Hydroxyphenyl)propanoate + 2-Hydroxymuconate

4794. R6635
   NADPH + H+ + trans-2-Hydroxycinnamate <=> NADP+|NADP|Nicotinamideadenine dinucleotide phosphate|beta-Nicotinamideadenine dinucleotide phosphate|TPN|Triphosphopyridinenucleotide| + 3-(2-Hydroxyphenyl)propanoate

4795. R9673
   Oxygen + 3-(2-Hydroxyphenyl)propanoate <=> Hydrogen peroxide|H2O2|Oxydol| + trans-2-Hydroxycinnamate

4796. R5712
   H2O + Ubiquinone + trans-o-Hydroxybenzylidenepyruvate <=> CO2 + Ubiquinol + trans-2-Hydroxycinnamate

4797. R11090
   Oxygen + trans-2-Hydroxycinnamate <=> Glyoxylate + Salicylaldehyde